Glyoxylate and dicarboxylate metabolism in Catenibacterium mitsuokai
Subsystem of 100886.0 (lanl/friendlyNets), a genome-scale metabolic model of Catenibacterium mitsuokai. It holds 4 reactions and 4 genes.
The model file names no subsystems; reactions are grouped by the subsystem or pathway that their identifiers have in BiGG, VMH, KEGG or MetaCyc, so a group may be only a fragment of its pathway.

reaction | equation | compartment | EC | gene rule | PMID
rxn01280_c0: (R)-Glycerate:NAD+ oxidoreductase | NAD + Glycerate <-> Tartronate semialdehyde + NADH + H+ | cytosol | 1.1.1.60 | NQ499_RS01345 [WP_006506776.1] | -
rxn01281_c0: (R)-Glycerate:NADP+ oxidoreductase | NADP + Glycerate <-> NADPH + H+ + Tartronate semialdehyde | cytosol | 1.1.1.60 | NQ499_RS01345 [WP_006506776.1] | -
rxn00245_c0: (R,R)-tartrate hydro-lyase (oxaloacetate-forming) | Tartrate -> H2O + Oxaloacetate | cytosol | 4.2.1.32 | NQ499_RS10825 [WP_006506077.1] or NQ499_RS10830 [WP_006506076.1] | -
rxn00980_c0: 2-Phosphoglycolate phosphohydrolase | 2-Phosphoglycolate + H2O -> Glycolate + Phosphate | cytosol | 3.1.3.18 | NQ499_RS04870 [WP_040389718.1] | -

Genes: NQ499_RS01345, NQ499_RS10825, NQ499_RS10830, NQ499_RS04870